One subsystem of KBase model GCF_000012505.1, a genome-scale metabolic model of Synechococcus sp. CC9902: 7 reactions and 4 genes.
The model file names no subsystems; reactions are grouped by the subsystem or pathway that their identifiers have in BiGG, VMH, KEGG or MetaCyc, so a group may be only a fragment of its pathway.

- LL-2,6-Diaminopimelate <=> meso-2,6-Diaminopimelate in the cytosol. LL-2,6-Diaminoheptanedioate 2-epimerase (EC 5.1.1.7), encoded by SYNCC9902_RS05555.
- ATP + meso-2,6-Diaminopimelate + UDP-N-acetylmuramoyl-L-alanyl-D-glutamate => ADP + Phosphate + H+ + UDP-N-acetylmuramoyl-L-alanyl-D-gamma-glutamyl-meso-2-6-diaminopimelate in the cytosol. UDP-N-acetylmuramoyl-L-alanyl-D-glutamate:(L)-meso-2,6-diaminoheptanedioate gamma-ligase (ADP-forming) (EC 6.3.2.13), encoded by SYNCC9902_RS08015.
- ATP + Ala-Ala + UDP-N-acetylmuramoyl-L-alanyl-D-gamma-glutamyl-meso-2-6-diaminopimelate => ADP + Phosphate + H+ + UDP-N-acetylmuramoyl-L-alanyl-D-glutamyl-6-carboxy-L-lysyl-D-alanyl- D-alanine in the cytosol. UDP-N-acetylmuramoyl-L-alanyl-D-glutamyl-meso-2,6-diaminoheptanedioate:D-alanyl-D-alanine ligase(ADP-forming) (EC 6.3.2.10, 6.3.2.15), no gene assigned.
- H+ + meso-2,6-Diaminopimelate => CO2 + L-Lysine in the cytosol. meso-2,6-diaminoheptanedioate carboxy-lyase (L-lysine-forming) (EC 4.1.1.20), encoded by SYNCC9902_RS06980.
- L-2-Amino-6-oxopimelate => H2O + H+ + tetrahydrodipicolinate in the cytosol. rxn03012 (EC 3.5.99.-), no gene assigned.
- 2-Oxoglutarate + LL-2,6-Diaminopimelate <=> H2O + L-Glutamate + H+ + tetrahydrodipicolinate in the cytosol. LL-2,6-diaminoheptanedioate:2-oxoglutarate aminotransferase (EC 2.6.1.83), encoded by SYNCC9902_RS10285.
- NADPH + H+ + Dihydrodipicolinate => NADP + tetrahydrodipicolinate in the cytosol. 2,3,4,5-Tetrahydrodipicolinate:NADP+ oxidoreductase (EC 1.3.1.26), no gene assigned.

Genes: SYNCC9902_RS05555, SYNCC9902_RS08015, SYNCC9902_RS06980, SYNCC9902_RS10285

Subsystem: Lysine biosynthesis